# Cardiolipin Biosynthesis CL(10:0/10:0/21:0/i-21:0) (SMP0597180)

Organism: Rattus norvegicus
Category: Metabolite Pathway / Metabolic
Propagated by homology from SMP0175563

## Summary
Cardiolipin (CL) is an important component of the inner mitochondrial membrane where it constitutes about 20% of the total lipid composition. It is essential for the optimal function of numerous enzymes that are involved in mitochondrial energy metabolism (Wikipedia). Cardiolipin biosynthesis occurs mainly in the mitochondria, but there also exists an alternative synthesis route for CDP-diacylglycerol that takes place in the endoplasmic reticulum. This second route may supplement this pathway. All membrane-localized enzymes are coloured dark green in the image. First, dihydroxyacetone phosphate (or glycerone phosphate) from glycolysis is used by the cytosolic enzyme glycerol-3-phosphate dehydrogenase [NAD(+)] to synthesize sn-glycerol 3-phosphate. Second, the mitochondrial outer membrane enzyme glycerol-3-phosphate acyltransferase esterifies an acyl-group to the sn-1 position of sn-glycerol 3-phosphate to form 1-acyl-sn-glycerol 3-phosphate (lysophosphatidic acid or LPA). Third, the enzyme 1-acyl-sn-glycerol-3-phosphate acyltransferase converts LPA into phosphatidic acid (PA or 1,2-diacyl-sn-glycerol 3-phosphate) by esterifying an acyl-group to the sn-2 position of the glycerol backbone. PA is then transferred to the inner mitochondrial membrane to continue cardiolipin synthesis. Fourth, magnesium-dependent phosphatidate cytidylyltransferase catalyzes the conversion of PA into CDP-diacylglycerol. Fifth, CDP-diacylglycerol--glycerol-3-phosphate 3-phosphatidyltransferase synthesizes phosphatidylglycerophosphate (PGP). Sixth, phosphatidylglycerophosphatase and protein-tyrosine phosphatase dephosphorylates PGP to form phosphatidylglycerol (PG). Last, cardiolipin synthase catalyzes the synthesis of cardiolipin by transferring a phosphatidyl group from a second CDP-diacylglycerol to PG. It requires a divalent metal cation cofactor.

## References
PMID 15057822, PMID 22673903, PMID 15489334, PMID 15632090